Lactobacillus sp. UMNPBX2 (Tjmoutinho/Lactobacillus), a genome-scale metabolic model of Lactobacillus sp. UMNPBX2: subsystems with one or two reactions
The model file names no subsystems; reactions are grouped by the subsystem or pathway that their identifiers have in BiGG, VMH, KEGG or MetaCyc, so a group may be only a fragment of its pathway.

Sphingolipid metabolism
1. beta-D-Galactosyl-1,4-beta-D-glucosylceramide galactohydrolase, EC 3.2.1.23
   H2O + LacCer <-> Galactose + Glucocerebroside  (cytosol)
   Genes: 2042045_._3_._peg_._116 or 2042045_._3_._peg_._923 or 2042045_._3_._peg_._925
2. beta-D-Galactosyl-1,4-beta-D-glucosylceramide galactohydrolase, EC 3.2.1.23
   H2O + LacCer <-> beta D-Galactose + Glucocerebroside  (cytosol)
   Genes: 2042045_._3_._peg_._116 or 2042045_._3_._peg_._923 or 2042045_._3_._peg_._925

Benzoate degradation
1. (S)-3-Hydroxybutanoyl-CoA:NADP+ oxidoreductase, EC 1.1.1.157
   NADP + (S)-3-Hydroxybutyryl-CoA <-> NADPH + H+ + Acetoacetyl-CoA  (cytosol)
   Genes: 2042045_._3_._peg_._1858 or 2042045_._3_._peg_._1858

Limonene and pinene degradation
1. trans-2-Methyl-5-isopropylhexa-2,5-dienal dehydrogenase, EC 1.2.1.-
   H2O + NAD + trans-2-Methyl-5-isopropylhexa-2,5-dienal <-> NADH + 2 H+ + trans-2-Methyl-5-isopropylhexa-2,5-dienoic acid  (cytosol)
   Genes: 2042045_._3_._peg_._1318
2. cis-2-Methyl-5-isopropylhexa-2,5-dienal dehydrogenase, EC 1.2.1.-
   H2O + NAD + cis-2-Methyl-5-isopropylhexa-2,5-dienal <-> NADH + 2 H+ + cis-2-Methyl-5-isopropylhexa-2,5-dienoic acid  (cytosol)
   Genes: 2042045_._3_._peg_._1318

S-adenosyl-L-methionine cycle I
1. S-ribosylhomocysteine lyase, EC 4.4.1.21
   S-Ribosylhomocysteine -> Homocysteine + 4-5-dihydroxy-2-3-pentanedione  (cytosol)
   Genes: 2042045_._3_._peg_._1066

glycerol-3-phosphate to cytochrome bo oxidase electron transfer
1. sn-glycerol 3-phosphate:ubiquinone-8 oxidoreductase, EC 1.1.5.3, 1.1.99.5
   Glycerol-3-phosphate + Ubiquinone-8 -> Glycerone-phosphate + Ubiquinol-8  (cytosol)
   Genes: 2042045_._3_._peg_._331
2. anaerobic glycerol-3-phosphate dehydrogenase, EC 1.1.5.3, 1.1.99.5
   Glycerol-3-phosphate + 2-Demethylmenaquinone 8 -> Glycerone-phosphate + 2-Demethylmenaquinol 8  (cytosol)
   Genes: 2042045_._3_._peg_._331

(aminomethyl)phosphonate degradation
1. diphosphate phosphohydrolase, EC 3.6.1.1
   H2O + PPi -> 2 Phosphate + H+  (cytosol)
   Genes: 2042045_._3_._peg_._1733

beta-Alanine metabolism
1. N-Acetyl-beta-alanine amidohydrolase, EC 3.5.1.21
   H2O + N-Acetyl-beta-alanine <-> Acetate + beta-Alanine  (cytosol)
   Genes: 2042045_._3_._peg_._2101
2. beta-alanyl-CoA ammonia-lyase (acryloyl-CoA-forming), EC 4.3.1.6
   beta-Alanyl-CoA <-> NH3 + Acrylyl-CoA  (cytosol)
   Genes: 2042045_._3_._peg_._1312

Phosphonate and phosphinate metabolism
1. CTP:ethanolamine-phosphate cytidylyltransferase, EC 2.7.7.14
   CTP + Ciliatine <-> PPi + H+ + CMPciliatine  (cytosol)
   Genes: 2042045_._3_._peg_._633

Ascorbate and aldarate metabolism
1. galactarate hydro-lyase (5-dehydro-4-deoxy-D-glucarate-forming), EC 4.2.1.42
   D-Mucic acid -> H2O + 5-Dehydro-4-deoxy-D-glucarate  (cytosol)
   Genes: 2042045_._3_._peg_._1623
2. rxn07493, EC 2.7.7.-, 2.7.7.69
   Phosphate + H+ + GDP-L-galactose <-> GDP + L-Galactose 1-phosphate  (cytosol)
   Genes: 2042045_._3_._peg_._1781

2-deoxy-D-glucose 6-phosphate degradation
1. 2-deoxy-D-gluconate 3-dehydrogenase, EC 1.1.1.125
   NAD + 2-Deoxy-D-gluconate <-> NADH + H+ + 3-Dehydro-2-deoxy-D-gluconate  (cytosol)
   Genes: 2042045_._3_._peg_._1240

Inositol phosphate metabolism
1. 1D-myo-Inositol 1-phosphate phosphohydrolase, EC 3.1.3.25
   H2O + Inositol 1-phosphate -> Phosphate + L-Inositol  (cytosol)
   Genes: 2042045_._3_._peg_._82
2. 1D-myo-Inositol 4-phosphate phosphohydrolase, EC 3.1.3.25
   H2O + Inositol 4-phosphate -> Phosphate + L-Inositol  (cytosol)
   Genes: 2042045_._3_._peg_._82

pyruvate fermentation to opines
1. N-(D-1-carboxyethyl)-beta-alanine:NAD+ oxidoreductase (beta-alanine-forming), EC 1.5.1.26
   H2O + NAD + beta-Alanopine <-> NADH + Pyruvate + H+ + beta-Alanine  (cytosol)
   Genes: 2042045_._3_._peg_._1778

L-proline biosynthesis II (from arginine)
1. L-Citrulline N5-carbamoyldihydrolase, EC 3.5.1.20
   H2O + 2 H+ + Citrulline <-> CO2 + NH3 + Ornithine  (cytosol)
   Genes: 2042045_._3_._peg_._1232 or 2042045_._3_._peg_._616

poly(ribitol phosphate) wall teichoic acid biosynthesis I (B. subtilis)
1. UDP-N-acetyl-D-mannosamine:N-acetyl-beta-D-glucosaminyldiphosphoundecaprenol beta-1,4-N-acetylmannosaminyltransferase, EC 2.4.1.187
   UDP-N-acetyl-D-mannosamine + Undecaprenyl diphospho N-acetyl-glucosamine <-> UDP + N-Acetyl-beta-D-mannosaminyl-1,4-N-acetyl-D- glucosaminyldiphosphoundecaprenol  (cytosol)
   Genes: 2042045_._3_._peg_._990

fructan biosynthesis
1. sucrose:sucrose 1'-beta-D-fructosyltransferase, EC 2.4.1.99
   2 Sucrose <-> D-Glucose + 1F-beta-D-Fructosylsucrose  (cytosol)
   Genes: 2042045_._3_._peg_._989

glycerol degradation I
1. glycerol transport in/out via diffusion reversible
   Glycerol [cytosol] <-> Glycerol [extracellular]
   Genes: 2042045_._3_._peg_._1560 or 2042045_._3_._peg_._330 or 2042045_._3_._peg_._669

citrate lyase activation
1. ATP:3'-dephospho-CoA 5-triphosphoribosyltransferase, EC 2.4.2.52, 2.7.8.25
   ATP + Dephospho-CoA <-> Adenine + 2'-(5''-triphosphoribosyl)-3'-dephospho-CoA  (cytosol)
   Genes: 2042045_._3_._peg_._546

Butirosin and neomycin biosynthesis
1. FMNH2:NAD+ oxidoreductase, EC 1.5.1.-, 1.5.1.29, 1.5.1.39
   NADH + FMN + 2 H+ -> NAD + FMNH2  (cytosol)
   Genes: 2042045_._3_._peg_._2049

Clavulanic acid biosynthesis
1. rxn03762, EC 2.5.1.66
   L-Arginine + Glyceraldehyde3-phosphate <-> Phosphate + H+ + L-N2-(2-Carboxyethyl)arginine  (cytosol)
   Genes: 2042045_._3_._peg_._1352 or 2042045_._3_._peg_._536

Riboflavin metabolism
1. ATP:riboflavin 5'-phosphotransferase, EC 2.7.1.26
   ATP + Riboflavin <-> ADP + FMN + H+  (cytosol)
   Genes: 2042045_._3_._peg_._562 and 2042045_._3_._peg_._562
2. ATP:FMN adenylyltransferase, EC 2.7.7.2
   ATP + FMN -> PPi + FAD  (cytosol)
   Genes: 2042045_._3_._peg_._562 and 2042045_._3_._peg_._562

Aminobenzoate degradation
1. Acylamide aminohydrolase, EC 3.5.1.4
   H2O + Benzamide -> NH3 + Benzoate  (cytosol)
   Genes: 2042045_._3_._peg_._1476
2. 4-Nitrophenyl phosphate phosphohydrolase, EC 3.1.3.1, 3.1.3.2, 3.1.3.41
   H2O + 4-Nitrophenyl phosphate -> Phosphate + PNP  (cytosol)
   Genes: 2042045_._3_._peg_._737

acetyl-CoA fermentation to butanoate II
1. (S)-3-Hydroxybutanoyl-CoA:NADP+ oxidoreductase, EC 1.1.1.157, 1.1.1.36
   NADP + 3-Hydroxybutanoyl-CoA <-> NADPH + 2 H+ + Acetoacetyl-CoA  (cytosol)
   Genes: 2042045_._3_._peg_._1858

Synthesis and degradation of ketone bodies
1. acetyl-CoA:acetoacetyl-CoA C-acetyltransferase (thioester-hydrolysing, carboxymethyl-forming), EC 2.3.3.10, 4.1.3.5
   H2O + Acetyl-CoA + Acetoacetyl-CoA -> CoA + H+ + HMG-CoA  (cytosol)
   Genes: 2042045_._3_._peg_._611

Ether lipid metabolism
1. rxn07261, EC 2.7.8.1
   CMP + 2 H+ + Plasmenylethanolamine <-> CDPethanolamine + 1-Alkenyl-2-acylglycerol  (cytosol)
   Genes: 2042045_._3_._peg_._155
2. CDPethanolamine:1-alkyl-2-acylglycerol ethanolaminephosphotransferase, EC 2.7.8.1
   CDPethanolamine + 1-Alkyl-2-acylglycerol <-> CMP + 2 H+ + 1-Alkyl-2-acylglycerophosphoethanolamine  (cytosol)
   Genes: 2042045_._3_._peg_._155

Lipoic acid metabolism
1. ATP:lipoate adenylyltransferase, EC 2.7.7.63
   ATP + Lipoate <-> PPi + Lipoyl-AMP  (cytosol)
   Genes: 2042045_._3_._peg_._1881

succinoglycan biosynthesis
1. UDP galactose:undecaprenyl-phosphate galactose phosphotransferase, EC 2.7.8.6
   UDP-galactose + Undecaprenylphosphate <-> UMP + alpha-D-Galactosyl-diphosphoundecaprenol  (cytosol)
   Genes: 2042045_._3_._peg_._1497

superpathway of chorismate metabolism
1. GTP 7,8-8,9-dihydrolase, EC 3.5.4.16
   H2O + GTP -> Formate + H+ + 7,8-Dihydroneopterin 3'-triphosphate  (cytosol)
   Genes: 2042045_._3_._peg_._1170
2. 1,4-dihydroxy-2-naphthoate octaprenyltransferase, EC 2.5.1.74
   1-4-Dihydroxy-2-naphthoate + Farnesylfarnesylgeraniol -> CO2 + PPi + 2-Demethylmenaquinol 8  (cytosol)

Polycyclic aromatic hydrocarbon degradation
1. rxn03921, EC 1.2.1.-
   H2O + NAD + 1-Hydroxy-2-naphthaldehyde <-> NADH + 2 H+ + 1-Hydroxy-2-naphthoate  (cytosol)
   Genes: 2042045_._3_._peg_._1318
2. 2-formylbenzoate:NAD+ oxidoreductase, EC 1.2.1.78
   H2O + NAD + o-Formylbenzoic acid <-> NADH + 2 H+ + Phthalate  (cytosol)
   Genes: 2042045_._3_._peg_._1318

Lysine degradation
1. 6-Amino-2-oxohexanoate cyclation
   2-Oxo-6-aminocaproate -> H2O + H+ + delta1-Piperideine-2-carboxylate  (cytosol)
2. N2-(D-1-carboxylethyl)-L-lysine:NADP+ oxidoreductase (L-lysine-forming), EC 1.5.1.16
   H2O + NADP + Lysopine <-> NADPH + Pyruvate + L-Lysine + H+  (cytosol)
   Genes: 2042045_._3_._peg_._992

Chloroalkane and chloroalkene degradation
1. trans-3-Chloro-2-propene-1-ol:NAD+ oxidoreductase, EC 1.1.1.1
   NAD + trans-3-Chloro-2-propene-1-ol <-> NADH + H+ + 3-Chloroallyl aldehyde  (cytosol)
   Genes: 2042045_._3_._peg_._184 or 2042045_._3_._peg_._201 or 2042045_._3_._peg_._900
2. cis-3-Chloro-2-propene-1-ol:NAD+ oxidoreductase, EC 1.1.1.1
   NAD + cis-3-Chloro-2-propene-1-ol <-> NADH + H+ + cis-3-Chloroallyl aldehyde  (cytosol)
   Genes: 2042045_._3_._peg_._184 or 2042045_._3_._peg_._201 or 2042045_._3_._peg_._900

Flavone and flavonol biosynthesis
1. S-Adenosyl-L-methionine:5,7,4'-trihydroxyflavone 4'-O-methyltransferase, EC 2.1.1.75
   S-Adenosyl-L-methionine + Apigenin <-> S-Adenosyl-homocysteine + H+ + Acacetin  (cytosol)
   Genes: 2042045_._3_._peg_._1186

Butanoate metabolism
1. (R)-Acetoin racemase, EC 5.1.2.4
   ACTN <-> (S)-Acetoin  (cytosol)
   Genes: 2042045_._3_._peg_._25

rubber biosynthesis
1. Farnesyl diphosphate:Isopentenyl diphosphate farnesyl cistransferase, EC 2.5.1.-
   Isopentenyldiphosphate + Farnesyldiphosphate -> PPi + H+ + trans,trans,cis-Geranylgeranyl diphosphate  (cytosol)
   Genes: 2042045_._3_._peg_._574

Nitrogen metabolism
1. nitrite:NADP+ oxidoreductase, EC 1.7.1.2, 1.7.1.3
   H2O + NADP + Nitrite <-> NADPH + H+ + Nitrate  (cytosol)
   Genes: 2042045_._3_._peg_._1032

sophoraflavanone G biosynthesis
1. dimethylallyl-diphosphate:leachianone-G 2''-dimethylallyltransferase, EC 2.5.1.71
   DMAPP + Leachianone G <-> PPi + H+ + Sophoraflavanone G  (cytosol)
   Genes: 2042045_._3_._peg_._583

glycerol degradation V
1. Phosphoenolpyruvate:glycerone phosphotransferase, EC 2.7.1.121
   Phosphoenolpyruvate + Glycerone <-> Pyruvate + Glycerone-phosphate  (cytosol)
   Genes: 2042045_._3_._peg_._1559 or 2042045_._3_._peg_._1559 or 2042045_._3_._peg_._1558 or 2042045_._3_._peg_._1557

Fatty Acid Degradation
1. primary_alcohol:NAD+ oxidoreductase, EC 1.1.1.1, 1.1.1.71
   NAD + 1-Alcohol <-> NADH + H+ + RCHO  (cytosol)
   Genes: 2042045_._3_._peg_._184 or 2042045_._3_._peg_._201 or 2042045_._3_._peg_._900
2. Acetyl-CoA:acetyl-CoA C-acetyltransferase, EC 2.3.1.9
   2 Acetyl-CoA -> CoA + Acetoacetyl-CoA  (cytosol)

heterolactic fermentation
1. rxn11040, EC 1.1.1.343, 1.1.1.44
   NAD + 6-Phospho-D-gluconate <-> NADH + CO2 + D-Ribulose5-phosphate  (cytosol)
   Genes: 2042045_._3_._peg_._299 or 2042045_._3_._peg_._75

ATP biosynthesis
1. F(1)-ATPase, EC 3.6.3.14, 7.1.2.2
   ADP [cytosol] + Phosphate [cytosol] + 4 H+ [extracellular] <-> H2O [cytosol] + ATP [cytosol] + 3 H+ [cytosol]
   Genes: 2042045_._3_._peg_._538 and 2042045_._3_._peg_._539 and 2042045_._3_._peg_._540 and 2042045_._3_._peg_._541 and 2042045_._3_._peg_._542

Citrate cycle (TCA cycle)
1. (S)-malate hydro-lyase (fumarate-forming), EC 4.2.1.2
   L-Malate <-> H2O + Fumarate  (cytosol)
   Genes: 2042045_._3_._peg_._732

Lipopolysaccharide biosynthesis
1. CTP:3-deoxy-D-manno-octulosonate cytidylyltransferase, EC 2.7.7.38
   CTP + KDO -> PPi + H+ + CMP-KDO  (cytosol)
   Genes: 2042045_._3_._peg_._573

superpathway of methylglyoxal degradation
1. D-lactate dehydrogenase, EC 1.1.-.-, 1.1.2.4, 1.1.5.-
   D-Lactate + Ubiquinone-8 -> Pyruvate + Ubiquinol-8  (cytosol)
   Genes: 2042045_._3_._peg_._1315 or 2042045_._3_._peg_._915

aerobic respiration I (cytochrome c)
1. dihydronicotinamide adenine dinucleotide-coenzyme Q reductase, EC 1.6.5.2, 1.6.5.3, 1.6.5.9
   NADH + H+ + Ubiquinone-8 -> NAD + Ubiquinol-8  (cytosol)
   Genes: 2042045_._3_._peg_._1461 or 2042045_._3_._peg_._445

lactose degradation II
1. 3-Ketolactose galactohydrolase, EC 3.2.1.23
   H2O + 3-Ketolactose <-> beta-D-Glucose + 3-Keto-beta-D-galactose  (cytosol)
   Genes: 2042045_._3_._peg_._116 or 2042045_._3_._peg_._923 or 2042045_._3_._peg_._925

Carotenoid biosynthesis
1. violaxanthin-neoxanthin isomerase (epoxide-opening), EC 5.3.99.9
   Violaxanthin <-> Neoxanthin  (cytosol)
   Genes: 2042045_._3_._peg_._2042 or 2042045_._3_._peg_._2055 or 2042045_._3_._peg_._215 or 2042045_._3_._peg_._983
2. violaxanthin-neoxanthin isomerase (epoxide-opening), EC 5.3.99.9
   9'-cis-Neoxanthin <-> 9-cis-Violaxanthin  (cytosol)
   Genes: 2042045_._3_._peg_._2042 or 2042045_._3_._peg_._2055 or 2042045_._3_._peg_._215 or 2042045_._3_._peg_._983

Cyanoamino acid metabolism
1. (Z)-phenylacetaldehyde-oxime hydro-lyase, EC 4.99.1.7
   (Z)-Phenylacetaldehyde oxime <-> H2O + Benzyl cyanide  (cytosol)
   Genes: 2042045_._3_._peg_._1365

Metabolism of xenobiotics by cytochrome P450
1. Trichloroethanol:NAD+ oxidoreductase, EC 1.1.1.1
   NADH + H+ + Chloral hydrate <-> H2O + NAD + Trichloroethanol  (cytosol)
   Genes: 2042045_._3_._peg_._184 or 2042045_._3_._peg_._201 or 2042045_._3_._peg_._900

Glycosphingolipid biosynthesis - ganglio series
1. CMP-N-acetylneuraminate:alpha-N-acetylneuraminyl-2,3-beta-D-galactoside alpha-2,8-N-acetylneuraminyltransferase, EC 2.4.99.8
   CMP-N-acetylneuraminate + GM3 <-> CMP + H+ + GD3  (cytosol)
   Genes: 2042045_._3_._peg_._601
2. D-Galactosyl-N-acetyl-D-galactosaminyl-(N-acetylneuraminyl)-D- galactosyl-D-glucosylceramide galactohydrolase, EC 3.2.1.23
   H2O + GM1 <-> Galactose + GM2  (cytosol)
   Genes: 2042045_._3_._peg_._116 or 2042045_._3_._peg_._923 or 2042045_._3_._peg_._925

L-methionine salvage from L-homocysteine
1. S-methylmethionine homocysteine transmethylase, EC 2.1.1.10
   Homocysteine + S-Methyl-L-methionine <-> 2 L-Methionine + H+  (cytosol)
   Genes: 2042045_._3_._peg_._1672

L-lysine biosynthesis V
1. rxn04658, EC 1.2.1.-
   NADPH + H+ + N2-Acetyl-L-aminoadipyl-delta-phosphate -> NADP + Phosphate + N2-Acetyl-L-aminoadipate semialdehyde  (cytosol)
   Genes: 2042045_._3_._peg_._1318

Drug metabolism - other enzymes
1. 5-fluorouridine monophosphate:diphosphate phospho-alpha-D-ribosyl-transferase, EC 2.4.2.10
   PRPP + 5-FU <-> PPi + 5-Fluorouridine monophosphate  (cytosol)
   Genes: 2042045_._3_._peg_._97
2. 5'-deoxy-5-fluorocytidine aminohydrolase, EC 3.5.4.5
   H2O + H+ + 5'-Deoxy-5-fluorocytidine <-> NH3 + Doxifluridine  (cytosol)
   Genes: 2042045_._3_._peg_._604

Styrene degradation
1. AMID5, EC 3.5.1.4
   H2O + Acrylamide -> NH3 + Acrylate  (cytosol)
   Genes: 2042045_._3_._peg_._1476

C5-Branched dibasic acid metabolism
1. methyloxaloacetate carboxy-lyase (2-oxobutanoate-forming), EC 4.1.1.3
   CO2 + 2-Oxobutyrate <-> H+ + Methyloxaloacetate  (cytosol)
   Genes: 2042045_._3_._peg_._1803

Tyrosine metabolism
1. 4-Hydroxyphenylpyruvate:oxygen oxidoreductase (decarboxylating), EC 1.2.3.13
   O2 + 2 p-hydroxyphenylpyruvate <-> 2 CO2 + 2 4-Hydroxyphenylacetate  (cytosol)
   Genes: 2042045_._3_._peg_._1426 or 2042045_._3_._peg_._389
2. 3,4-Dihydroxyphenylethyleneglycol:NAD+ oxidoreductase, EC 1.1.1.1
   NAD + 3,4-Dihydroxyphenylethyleneglycol <-> NADH + H+ + 3,4-Dihydroxymandelaldehyde  (cytosol)
   Genes: 2042045_._3_._peg_._184 or 2042045_._3_._peg_._201 or 2042045_._3_._peg_._900

sedoheptulose bisphosphate bypass
1. ATP:Sedoheptulose 7-phosphate 1-phosphotransferase, EC 2.7.1.11
   ATP + Sedoheptulose7-phosphate <-> ADP + H+ + Sedoheptulose 1,7-bisphosphate  (cytosol)
   Genes: 2042045_._3_._peg_._1158 or (2042045_._3_._peg_._1547 or 2042045_._3_._peg_._620)

Polyketide sugar unit biosynthesis
1. dTDP-4-amino-4,6-dideoxy-D-glucose ammonia-lyase(dTDP-3-oxo-4,6-dideoxy-D-glucose-forming), EC 4.3.1.-
   dTDP-4-amino-4,6-dideoxy-D-glucose <-> NH3 + dTDP-3-oxo-4,6-dideoxy-D-glucose  (cytosol)
   Genes: 2042045_._3_._peg_._1483

pentose phosphate pathway (oxidative branch) I
1. D-glucose-6-phosphate:NADP+ 1-oxidoreductase, EC 1.1.1.363, 1.1.1.49
   NADP + D-glucose-6-phosphate <-> NADPH + H+ + 6-phospho-D-glucono-1-5-lactone  (cytosol)
   Genes: 2042045_._3_._peg_._672

2'-deoxymugineic acid phytosiderophore biosynthesis
1. S-adenosyl-L-methionine:S-adenosyl-L-methionine 3-amino-3-carboxypropyltransferase, EC 2.5.1.43
   3 S-Adenosyl-L-methionine <-> 4 H+ + 3 5-Methylthioadenosine + Nicotianamine  (cytosol)
   Genes: 2042045_._3_._peg_._206

superpathway of pentose and pentitol degradation
1. D-Arabinonate hydro-lyase, EC 4.2.1.5
   D-Arabinonate <-> H2O + 2-Dehydro-3-deoxy-D-xylonate  (cytosol)
   Genes: 2042045_._3_._peg_._1548

superpathway of ergosterol biosynthesis I
1. Squalene synthase, EC 2.5.1.21
   NADP + 2 PPi + H+ + Supraene -> NADPH + 2 Farnesyldiphosphate  (cytosol)

L-leucine degradation I
1. 4-methyl-2-oxopentanoate:NAD+ oxidoreductase (CoA-mehtylpropanoylating), EC 1.2.1.25
   NAD + CoA + 4MOP -> NADH + CO2 + Isovaleryl-CoA  (cytosol)

glycine betaine biosynthesis IV (from glycine)
1. S-adenosyl-L-methionine:N,N-dimethylglycine N-methyltransferase, EC 2.1.1.-, 2.1.1.157, 2.1.1.161
   S-Adenosyl-homocysteine + H+ + BET -> S-Adenosyl-L-methionine + Dimethylglycine  (cytosol)
2. S-adenosyl-L-methionine:sarcosine N-methyltransferase, EC 2.1.1.-, 2.1.1.156, 2.1.1.157
   S-Adenosyl-homocysteine + H+ + Dimethylglycine -> S-Adenosyl-L-methionine + Sarcosine  (cytosol)

enterobacterial common antigen biosynthesis
1. UDP-N-acetyl-D-glucosamine:undecaprenyl-phosphate N-acetyl-D-glucosamine phosphotransferase, EC 2.7.8.33
   UDP-N-acetylglucosamine + Undecaprenylphosphate -> UMP + Undecaprenyl diphospho N-acetyl-glucosamine  (cytosol)

L-isoleucine degradation I
1. (S)-3-methyl-2-oxopentanoate:NAD+ 2-oxidoreductase (CoA-methylbutanoylating), EC 1.2.1.-, 1.2.1.25
   NAD + CoA + 3MOP -> NADH + CO2 + 2-Methylbutyryl-CoA  (cytosol)